Transport, periplasmatic in Escherichia coli 8 0586 (part 3 of 6)
Subsystem of AGORA2 Escherichia coli 8 0586, a genome-scale metabolic model of Escherichia coli 8 0586, version 2.01. It holds 1140 reactions.

- cerivastatin-M1-glucuronide [periplasm] + H+ [periplasm] => cerivastatin-M1-glucuronide [cytosol] + H+ [cytosol]. Glucuronate transport in via proton symport cerivastatin-M1-glucuronide, periplasmatic, no gene assigned.
- cerivastatin-M23-glucuronide [extracellular space] <=> cerivastatin-M23-glucuronide [periplasm]. cerivastatin-M23-glucuronide diffusion extracellular to periplasm, no gene assigned.
- cerivastatin-M23-glucuronide [periplasm] + H+ [periplasm] => cerivastatin-M23-glucuronide [cytosol] + H+ [cytosol]. Glucuronate transport in via proton symport cerivastatin-M23-glucuronide, periplasmatic, no gene assigned.
- Cyanate [extracellular space] <=> Cyanate [periplasm]. Cyanate diffusion extracellular to periplasm, no gene assigned.
- Cyanate [periplasm] + H+ [periplasm] => Cyanate [cytosol] + H+ [cytosol]. Cyanate transport via proton symport, periplasmatic, no gene assigned.
- Cytidine [extracellular space] <=> Cytidine [periplasm]. Cytidine diffusion extracellular to periplasm, no gene assigned.
- Cytidine [periplasm] + H+ [periplasm] => Cytidine [cytosol] + H+ [cytosol]. cytidine transport in via proton symport, periplasmatic, no gene assigned.
- Cytidine [periplasm] + Sodium [periplasm] => Cytidine [cytosol] + Sodium [cytosol]. Cytidine Transport in via Sodium Symport, periplasmatic, no gene assigned.
- Clonazepam [extracellular space] <=> Clonazepam [periplasm]. Clonazepam diffusion extracellular to periplasm, no gene assigned.
- Deaminated Amiodarone Glucuronide (M14) [extracellular space] <=> Deaminated Amiodarone Glucuronide (M14) [periplasm]. Deaminated Amiodarone Glucuronide (M14) diffusion extracellular to periplasm, no gene assigned.
- Deaminated Amiodarone Glucuronide (M14) [periplasm] + H+ [periplasm] => Deaminated Amiodarone Glucuronide (M14) [cytosol] + H+ [cytosol]. Glucuronate transport in via proton symport Deaminated Amiodarone Glucuronide (M14), periplasmatic, no gene assigned.
- Deaminated Amiodarone (M5) [cytosol] => Deaminated Amiodarone (M5) [periplasm]. beta-glucuronidase reaction product export Deaminated Amiodarone (M5), periplasmatic, no gene assigned.
- Deaminated Amiodarone (M5) [extracellular space] <=> Deaminated Amiodarone (M5) [periplasm]. Deaminated Amiodarone (M5) diffusion extracellular to periplasm, no gene assigned.
- 2-deoxyadenosine [extracellular space] <=> 2-deoxyadenosine [periplasm]. 2-deoxyadenosine diffusion extracellular to periplasm, no gene assigned.
- 2-deoxyadenosine [periplasm] + H+ [periplasm] <=> 2-deoxyadenosine [cytosol] + H+ [cytosol]. deoxyadenosine transport in via proton symport reversible, periplasmatic, no gene assigned.
- Diclofenac Acyl Glucuronide [extracellular space] <=> Diclofenac Acyl Glucuronide [periplasm]. Diclofenac Acyl Glucuronide diffusion extracellular to periplasm, no gene assigned.
- Diclofenac Acyl Glucuronide [periplasm] + H+ [periplasm] => Diclofenac Acyl Glucuronide [cytosol] + H+ [cytosol]. Glucuronate transport in via proton symport Diclofenac Acyl Glucuronide, periplasmatic, no gene assigned.
- Diclofenac [cytosol] => Diclofenac [periplasm]. beta-glucuronidase reaction product export Diclofenac, periplasmatic, no gene assigned.
- Diclofenac [extracellular space] <=> Diclofenac [periplasm]. Diclofenac diffusion extracellular to periplasm, no gene assigned.
- deoxycholic acid [extracellular space] <=> deoxycholic acid [periplasm]. deoxycholic acid diffusion extracellular to periplasm, no gene assigned.
- Deoxycytidine [extracellular space] <=> Deoxycytidine [periplasm]. Deoxycytidine diffusion extracellular to periplasm, no gene assigned.
- Deoxycytidine [periplasm] + H+ [periplasm] <=> Deoxycytidine [cytosol] + H+ [cytosol]. deoxycytidine transport in via proton symport reversible, periplasmatic, no gene assigned.
- Di-N-Desethylamiodarone Glucuronide Conjugate (DDEA_Glc) [extracellular space] <=> Di-N-Desethylamiodarone Glucuronide Conjugate (DDEA_Glc) [periplasm]. Di-N-Desethylamiodarone Glucuronide Conjugate (DDEA_Glc)  diffusion extracellular to periplasm, no gene assigned.
- Di-N-Desethylamiodarone Glucuronide Conjugate (DDEA_Glc) [periplasm] + H+ [periplasm] => Di-N-Desethylamiodarone Glucuronide Conjugate (DDEA_Glc) [cytosol] + H+ [cytosol]. Glucuronate transport in via proton symport Di-N-Desethylamiodarone Glucuronide Conjugate (DDEA_Glc), periplasmatic, no gene assigned.
- Di-N-Desethylamiodarone (DDEA) [cytosol] => Di-N-Desethylamiodarone (DDEA) [periplasm]. beta-glucuronidase reaction product export Di-N-Desethylamiodarone (DDEA), periplasmatic, no gene assigned.
- Di-N-Desethylamiodarone (DDEA) [extracellular space] <=> Di-N-Desethylamiodarone (DDEA) [periplasm]. Di-N-Desethylamiodarone (DDEA)  diffusion extracellular to periplasm, no gene assigned.
- Desmethylastemozole Glucuronide [extracellular space] <=> Desmethylastemozole Glucuronide [periplasm]. Desmethylastemozole Glucuronide diffusion extracellular to periplasm, no gene assigned.
- Desmethylastemozole Glucuronide [periplasm] + H+ [periplasm] => Desmethylastemozole Glucuronide [cytosol] + H+ [cytosol]. Glucuronate transport in via proton symport Desmethylastemozole Glucuronide, periplasmatic, no gene assigned.
- Desmethylastemizole [cytosol] => Desmethylastemizole [periplasm]. beta-glucuronidase reaction product export Desmethylastemizole, periplasmatic, no gene assigned.
- Desmethylastemizole [extracellular space] <=> Desmethylastemizole [periplasm]. Desmethylastemizole diffusion extracellular to periplasm, no gene assigned.
- Gemcitabine [extracellular space] <=> Gemcitabine [periplasm]. Gemcitabine diffusion extracellular to periplasm, no gene assigned.
- Gemcitabine + H2O + H+ => 2,2-Difluorodeoxyuridine + Ammonium in the periplasm. Cytidine Deaminase (Gemcitabine), periplasmatic, no gene assigned.
- 2,2-Difluorodeoxyuridine [extracellular space] <=> 2,2-Difluorodeoxyuridine [periplasm]. 2,2-Difluorodeoxyuridine diffusion extracellular to periplasm, no gene assigned.
- glycochenodeoxycholate [extracellular space] <=> glycochenodeoxycholate [periplasm]. glycochenodeoxycholate diffusion extracellular to periplasm, no gene assigned.
- Deoxyguanosine [extracellular space] <=> Deoxyguanosine [periplasm]. Deoxyguanosine diffusion extracellular to periplasm, no gene assigned.
- Deoxyguanosine [periplasm] + H+ [periplasm] => Deoxyguanosine [cytosol] + H+ [cytosol]. deoxyguanosine transport in via proton symport, periplasmatic, no gene assigned.
- 2,3-dihydroxicinnamic acid [extracellular space] <=> 2,3-dihydroxicinnamic acid [periplasm]. 2,3-dihydroxicinnamic acid diffusion extracellular to periplasm, no gene assigned.
- 2,3-dihydroxicinnamic acid [periplasm] + H+ [periplasm] <=> 2,3-dihydroxicinnamic acid [cytosol] + H+ [cytosol]. 2,3-dihydroxicinnamic acid transport in via proton symport reversible, periplasmatic, no gene assigned.
- 3-(2,3-Dihydroxyphenyl)propanoate [extracellular space] <=> 3-(2,3-Dihydroxyphenyl)propanoate [periplasm]. 3-(2,3-Dihydroxyphenyl)propanoate diffusion extracellular to periplasm, no gene assigned.
- 3-(2,3-Dihydroxyphenyl)propanoate [periplasm] + H+ [periplasm] <=> 3-(2,3-Dihydroxyphenyl)propanoate [cytosol] + H+ [cytosol]. 3-(2,3-Dihydroxyphenyl)propanoate transport in via proton symport reversible, periplasmatic, no gene assigned.
- Digoxin 16-Glucuronide [extracellular space] <=> Digoxin 16-Glucuronide [periplasm]. Digoxin 16-Glucuronide diffusion extracellular to periplasm, no gene assigned.
- Digoxin 16-Glucuronide [periplasm] + H+ [periplasm] => Digoxin 16-Glucuronide [cytosol] + H+ [cytosol]. Glucuronate transport in via proton symport Digoxin 16-Glucuronide, periplasmatic, no gene assigned.
- Digoxin [cytosol] => Digoxin [periplasm]. beta-glucuronidase reaction product export Digoxin, periplasmatic, no gene assigned.
- Digoxin [extracellular space] <=> Digoxin [periplasm]. Digoxin diffusion extracellular to periplasm, no gene assigned.
- Deoxyinosine [extracellular space] <=> Deoxyinosine [periplasm]. Deoxyinosine diffusion extracellular to periplasm, no gene assigned.
- Deoxyinosine [periplasm] + H+ [periplasm] => Deoxyinosine [cytosol] + H+ [cytosol]. deoxyinosine transport in via proton symport, periplasmatic, no gene assigned.
- Deleobuvir Glucuronide [extracellular space] <=> Deleobuvir Glucuronide [periplasm]. Deleobuvir Glucuronide diffusion extracellular to periplasm, no gene assigned.
- Deleobuvir Glucuronide [periplasm] + H+ [periplasm] => Deleobuvir Glucuronide [cytosol] + H+ [cytosol]. Glucuronate transport in via proton symport Deleobuvir Glucuronide, periplasmatic, no gene assigned.
- Deleobuvir [cytosol] => Deleobuvir [periplasm]. beta-glucuronidase reaction product export Deleobuvir, periplasmatic, no gene assigned.
- Deleobuvir [extracellular space] <=> Deleobuvir [periplasm]. Deleobuvir diffusion extracellular to periplasm, no gene assigned.
- Dimethylamine [extracellular space] <=> Dimethylamine [periplasm]. Dimethylamine diffusion extracellular to periplasm, no gene assigned.
- Dimethylamine [periplasm] + H+ [periplasm] <=> Dimethylamine [cytosol] + H+ [cytosol]. Dimethylamine transport via proton symport, reversible, periplasmatic, no gene assigned.
- Dimethyl sulfoxide [extracellular space] <=> Dimethyl sulfoxide [periplasm]. Dimethyl sulfoxide diffusion extracellular to periplasm, no gene assigned.
- Dimethyl sulfide [extracellular space] <=> Dimethyl sulfide [periplasm]. Dimethyl sulfide diffusion extracellular to periplasm, no gene assigned.
- 5-O-Desmethyl Donepezil [cytosol] => 5-O-Desmethyl Donepezil [periplasm]. beta-glucuronidase reaction product export 5-O-Desmethyl Donepezil, periplasmatic, no gene assigned.
- 5-O-Desmethyl Donepezil [extracellular space] <=> 5-O-Desmethyl Donepezil [periplasm]. 5-O-Desmethyl Donepezil diffusion extracellular to periplasm, no gene assigned.
- 6-O-Desmethyldonepezil [cytosol] => 6-O-Desmethyldonepezil [periplasm]. beta-glucuronidase reaction product export 6-O-Desmethyldonepezil, periplasmatic, no gene assigned.
- 6-O-Desmethyldonepezil [extracellular space] <=> 6-O-Desmethyldonepezil [periplasm]. 6-O-Desmethyldonepezil diffusion extracellular to periplasm, no gene assigned.
- Donepezil Metabolite M11 [extracellular space] <=> Donepezil Metabolite M11 [periplasm]. Donepezil Metabolite M11 diffusion extracellular to periplasm, no gene assigned.
- Donepezil Metabolite M11 [periplasm] + H+ [periplasm] => Donepezil Metabolite M11 [cytosol] + H+ [cytosol]. Glucuronate transport in via proton symport Donepezil Metabolite M11, periplasmatic, no gene assigned.
- Donepezil Metabolite M12 [extracellular space] <=> Donepezil Metabolite M12 [periplasm]. Donepezil Metabolite M12 diffusion extracellular to periplasm, no gene assigned.
- Donepezil Metabolite M12 [periplasm] + H+ [periplasm] => Donepezil Metabolite M12 [cytosol] + H+ [cytosol]. Glucuronate transport in via proton symport Donepezil Metabolite M12, periplasmatic, no gene assigned.
- Donepezil Metabolite M13 [extracellular space] <=> Donepezil Metabolite M13 [periplasm]. Donepezil Metabolite M13 diffusion extracellular to periplasm, no gene assigned.
- Donepezil Metabolite M13 [periplasm] + H+ [periplasm] => Donepezil Metabolite M13 [cytosol] + H+ [cytosol]. Glucuronate transport in via proton symport Donepezil Metabolite M13, periplasmatic, no gene assigned.
- Donepezil Metabolite M14 [extracellular space] <=> Donepezil Metabolite M14 [periplasm]. Donepezil Metabolite M14 diffusion extracellular to periplasm, no gene assigned.
- Donepezil Metabolite M14 [periplasm] + H+ [periplasm] => Donepezil Metabolite M14 [cytosol] + H+ [cytosol]. Glucuronate transport in via proton symport Donepezil Metabolite M14, periplasmatic, no gene assigned.
- Donepezil Metabolite M9 [cytosol] => Donepezil Metabolite M9 [periplasm]. beta-glucuronidase reaction product export Donepezil Metabolite M9, periplasmatic, no gene assigned.
- Donepezil Metabolite M9 [extracellular space] <=> Donepezil Metabolite M9 [periplasm]. Donepezil Metabolite M9 diffusion extracellular to periplasm, no gene assigned.
- Etravarine Dihydroxylated Glucuronide [extracellular space] <=> Etravarine Dihydroxylated Glucuronide [periplasm]. Etravarine Dihydroxylated Glucuronide diffusion extracellular to periplasm, no gene assigned.
- Etravarine Dihydroxylated Glucuronide [periplasm] + H+ [periplasm] => Etravarine Dihydroxylated Glucuronide [cytosol] + H+ [cytosol]. Glucuronate transport in via proton symport Etravarine Dihydroxylated Glucuronide, periplasmatic, no gene assigned.
- Etravarine Dihydroxylated (M4, M5, M6) [cytosol] => Etravarine Dihydroxylated (M4, M5, M6) [periplasm]. beta-glucuronidase reaction product export Etravarine Dihydroxylated (M4  M5  M6), periplasmatic, no gene assigned.
- Etravarine Dihydroxylated (M4, M5, M6) [extracellular space] <=> Etravarine Dihydroxylated (M4, M5, M6) [periplasm]. Etravarine Dihydroxylated (M4, M5, M6) diffusion extracellular to periplasm, no gene assigned.
- Dihydroxyvoriconazole Glucuronide [extracellular space] <=> Dihydroxyvoriconazole Glucuronide [periplasm]. Dihydroxyvoriconazole Glucuronide diffusion extracellular to periplasm, no gene assigned.
- Dihydroxyvoriconazole Glucuronide [periplasm] + H+ [periplasm] => Dihydroxyvoriconazole Glucuronide [cytosol] + H+ [cytosol]. Glucuronate transport in via proton symport Dihydroxyvoriconazole Glucuronide, periplasmatic, no gene assigned.
- Dihydroxyvoriconazole [cytosol] => Dihydroxyvoriconazole [periplasm]. beta-glucuronidase reaction product export Dihydroxyvoriconazole, periplasmatic, no gene assigned.
- Dihydroxyvoriconazole [extracellular space] <=> Dihydroxyvoriconazole [periplasm]. Dihydroxyvoriconazole diffusion extracellular to periplasm, no gene assigned.
- 2-deoxy-D-ribose [extracellular space] <=> 2-deoxy-D-ribose [periplasm]. 2-deoxy-D-ribose diffusion extracellular to periplasm, no gene assigned.
- ATP [cytosol] + 2-deoxy-D-ribose [periplasm] + H2O [cytosol] => ADP [cytosol] + 2-deoxy-D-ribose [cytosol] + H+ [cytosol] + phosphate [cytosol]. Deoxyribose transport via ABC system, periplasmatic, no gene assigned.
- Deoxyuridine [extracellular space] <=> Deoxyuridine [periplasm]. Deoxyuridine diffusion extracellular to periplasm, no gene assigned.
- Deoxyuridine [periplasm] + H+ [periplasm] => Deoxyuridine [cytosol] + H+ [cytosol]. deoxyuridine transport in via proton symport, periplasmatic, no gene assigned.
- Dextrorphan O-Glucuronide [extracellular space] <=> Dextrorphan O-Glucuronide [periplasm]. Dextrorphan O-Glucuronide diffusion extracellular to periplasm, no gene assigned.
- Dextrorphan O-Glucuronide [periplasm] + H+ [periplasm] => Dextrorphan O-Glucuronide [cytosol] + H+ [cytosol]. Glucuronate transport in via proton symport Dextrorphan O-Glucuronide, periplasmatic, no gene assigned.
- Dextrorphan [cytosol] => Dextrorphan [periplasm]. beta-glucuronidase reaction product export Dextrorphan, periplasmatic, no gene assigned.
- Dextrorphan [extracellular space] <=> Dextrorphan [periplasm]. Dextrorphan diffusion extracellular to periplasm, no gene assigned.
- Efavirenz Glucuronide [extracellular space] <=> Efavirenz Glucuronide [periplasm]. Efavirenz Glucuronide diffusion extracellular to periplasm, no gene assigned.
- Efavirenz Glucuronide [periplasm] + H+ [periplasm] => Efavirenz Glucuronide [cytosol] + H+ [cytosol]. Glucuronate transport in via proton symport Efavirenz Glucuronide, periplasmatic, no gene assigned.
- Efavirenz [cytosol] => Efavirenz [periplasm]. beta-glucuronidase reaction product export Efavirenz, periplasmatic, no gene assigned.
- Efavirenz [extracellular space] <=> Efavirenz [periplasm]. Efavirenz diffusion extracellular to periplasm, no gene assigned.
- Eltrombopag Glucuronide (M2) [extracellular space] <=> Eltrombopag Glucuronide (M2) [periplasm]. Eltrombopag Glucuronide (M2) diffusion extracellular to periplasm, no gene assigned.
- Eltrombopag Glucuronide (M2) [periplasm] + H+ [periplasm] => Eltrombopag Glucuronide (M2) [cytosol] + H+ [cytosol]. Glucuronate transport in via proton symport Eltrombopag Glucuronide (M2), periplasmatic, no gene assigned.
- Eltrombopag M3 (Glucuronide Conjugate) [extracellular space] <=> Eltrombopag M3 (Glucuronide Conjugate) [periplasm]. Eltrombopag M3 (Glucuronide Conjugate) diffusion extracellular to periplasm, no gene assigned.
- Eltrombopag M3 (Glucuronide Conjugate) [periplasm] + H+ [periplasm] => Eltrombopag M3 (Glucuronide Conjugate) [cytosol] + H+ [cytosol]. Glucuronate transport in via proton symport Eltrombopag M3 (Glucuronide Conjugate), periplasmatic, no gene assigned.
- Eltrombopag M4 (Glucuronide Conjugate) [extracellular space] <=> Eltrombopag M4 (Glucuronide Conjugate) [periplasm]. Eltrombopag M4 (Glucuronide Conjugate) diffusion extracellular to periplasm, no gene assigned.
- Eltrombopag M4 (Glucuronide Conjugate) [periplasm] + H+ [periplasm] => Eltrombopag M4 (Glucuronide Conjugate) [cytosol] + H+ [cytosol]. Glucuronate transport in via proton symport Eltrombopag M4 (Glucuronide Conjugate), periplasmatic, no gene assigned.
- Eltrombopag [cytosol] => Eltrombopag [periplasm]. beta-glucuronidase reaction product export Eltrombopag, periplasmatic, no gene assigned.
- Eltrombopag [extracellular space] <=> Eltrombopag [periplasm]. Eltrombopag diffusion extracellular to periplasm, no gene assigned.
- 17beta-estradiol 3-glucosiduronic acid [extracellular space] <=> 17beta-estradiol 3-glucosiduronic acid [periplasm]. 17beta-estradiol 3-glucosiduronic acid diffusion extracellular to periplasm, no gene assigned.
- 17beta-estradiol 3-glucosiduronic acid [periplasm] + H+ [periplasm] => 17beta-estradiol 3-glucosiduronic acid [cytosol] + H+ [cytosol]. Glucuronate transport in via proton symport estradiol-17-glucuronide, periplasmatic, no gene assigned.
- Estradiol c [cytosol] => Estradiol c [periplasm]. beta-glucuronidase reaction product export estradiol, periplasmatic, no gene assigned.
- Estradiol c [extracellular space] <=> Estradiol c [periplasm]. estradiol diffusion extracellular to periplasm, no gene assigned.
- 16-Glucuronide-estriol [extracellular space] <=> 16-Glucuronide-estriol [periplasm]. 16-Glucuronide-estriol diffusion extracellular to periplasm, no gene assigned.
- 16-Glucuronide-estriol [periplasm] + H+ [periplasm] => 16-Glucuronide-estriol [cytosol] + H+ [cytosol]. Glucuronate transport in via proton symport estriol-16-glucuronide, periplasmatic, no gene assigned.
- Estriol c [cytosol] => Estriol c [periplasm]. beta-glucuronidase reaction product export estriol, periplasmatic, no gene assigned.
- Estriol c [extracellular space] <=> Estriol c [periplasm]. estriol diffusion extracellular to periplasm, no gene assigned.
- estrone 3-glucosiduronic acid [extracellular space] <=> estrone 3-glucosiduronic acid [periplasm]. estrone 3-glucosiduronic acid diffusion extracellular to periplasm, no gene assigned.
- estrone 3-glucosiduronic acid [periplasm] + H+ [periplasm] => estrone 3-glucosiduronic acid [cytosol] + H+ [cytosol]. Glucuronate transport in via proton symport Estrone-3-glucuronide, periplasmatic, no gene assigned.
- Estrone cytosol [extracellular space] <=> Estrone cytosol [periplasm]. estrone diffusion extracellular to periplasm, no gene assigned.
- Estrone cytosol [cytosol] => Estrone cytosol [periplasm]. beta-glucuronidase reaction product export estrone, periplasmatic, no gene assigned.
- Ethanolamine [extracellular space] <=> Ethanolamine [periplasm]. etha[c] diffusion extracellular to periplasm, no gene assigned.
- Ethanolamine [periplasm] + H+ [periplasm] => Ethanolamine [cytosol] + H+ [cytosol]. Ethanolamine transport in via proton symport, periplasmatic, no gene assigned.
- ethanesulfonate [extracellular space] <=> ethanesulfonate [periplasm]. ethanesulfonate diffusion extracellular to periplasm, no gene assigned.
- ATP [cytosol] + ethanesulfonate [periplasm] + H2O [cytosol] => ADP [cytosol] + ethanesulfonate [cytosol] + H+ [cytosol] + phosphate [cytosol]. ethanesulfonate transport via ABC system, periplasmatic, no gene assigned.
- Ethanol [extracellular space] <=> Ethanol [periplasm]. ethanol diffusion extracellular to periplasm, no gene assigned.
- Ethanol [periplasm] + H+ [periplasm] <=> Ethanol [cytosol] + H+ [cytosol]. ethanol reversible transport via proton symport, periplasmatic, no gene assigned.
- Ezetimibe Glucuronide [extracellular space] <=> Ezetimibe Glucuronide [periplasm]. Ezetimibe Glucuronide diffusion extracellular to periplasm, no gene assigned.
- Ezetimibe Glucuronide [periplasm] + H+ [periplasm] => Ezetimibe Glucuronide [cytosol] + H+ [cytosol]. Glucuronate transport in via proton symport Ezetimibe Glucuronide, periplasmatic, no gene assigned.
- Ezetimibe [cytosol] => Ezetimibe [periplasm]. beta-glucuronidase reaction product export Ezetimibe, periplasmatic, no gene assigned.
- Ezetimibe [extracellular space] <=> Ezetimibe [periplasm]. Ezetimibe diffusion extracellular to periplasm, no gene assigned.
- formaldehyde [extracellular space] <=> formaldehyde [periplasm]. formaldehyde diffusion extracellular to periplasm, no gene assigned.
- formaldehyde [periplasm] <=> formaldehyde [cytosol]. Free Diffusion, periplasmatic, no gene assigned.
- 5-Fluorocytosine [extracellular space] <=> 5-Fluorocytosine [periplasm]. 5-Fluorocytosine diffusion extracellular to periplasm, no gene assigned.
- 5-Fluorocytosine [periplasm] <=> 5-Fluorocytosine [cytosol]. 5-fluorocytosine transport via Faciliated Diffusion, periplasmatic, no gene assigned.
- Fe2+ [extracellular space] <=> Fe2+ [periplasm]. Fe2+ diffusion extracellular to periplasm, no gene assigned.
- ATP [cytosol] + Fe2+ [periplasm] + H2O [cytosol] => ADP [cytosol] + Fe2+ [cytosol] + H+ [cytosol] + phosphate [cytosol]. iron (II) transport via ABC system, periplasmatic, no gene assigned.
- Fe3+ [extracellular space] <=> Fe3+ [periplasm]. Fe3+ diffusion extracellular to periplasm, no gene assigned.
- ATP [cytosol] + Fe3+ [periplasm] + H2O [cytosol] => ADP [cytosol] + Fe3+ [cytosol] + H+ [cytosol] + phosphate [cytosol]. iron (III) transport via ABC system, periplasmatic (EC 3.6.3.30), no gene assigned.
- Fe3+ [periplasm] => Fe3+ [cytosol]. iron III transport, periplasmatic, no gene assigned.
- Ferrichrome [extracellular space] <=> Ferrichrome [periplasm]. Ferrichrome diffusion extracellular to periplasm, no gene assigned.
- ATP [cytosol] + Ferrichrome [periplasm] + H2O [cytosol] => ADP [cytosol] + Ferrichrome [cytosol] + H+ [cytosol] + phosphate [cytosol]. Ferrichrome transport via ABC module, periplasmatic (EC 3.6.3.34), no gene assigned.
- Folate [cytosol] => Folate [periplasm]. Folate secretion, periplasmatic, no gene assigned.
- Folate [extracellular space] <=> Folate [periplasm]. Folate diffusion extracellular to periplasm, no gene assigned.
- Formate [extracellular space] <=> Formate [periplasm]. Formate diffusion extracellular to periplasm, no gene assigned.
- Formate [periplasm] + H+ [periplasm] <=> Formate [cytosol] + H+ [cytosol]. formate transport in via proton symport, periplasmatic, no gene assigned.
- D-Fructuronate [extracellular space] <=> D-Fructuronate [periplasm]. D-Fructuronate diffusion extracellular to periplasm, no gene assigned.
- D-Fructuronate [periplasm] + H+ [periplasm] <=> D-Fructuronate [cytosol] + H+ [cytosol]. D-fructuronate transport via proton symport, reversible, periplasmatic, no gene assigned.
- D-Fructose [extracellular space] <=> D-Fructose [periplasm]. D-Fructose diffusion extracellular to periplasm, no gene assigned.
- D-Fructose [periplasm] + Phosphoenolpyruvate [cytosol] => D-Fructose 1-phosphate [cytosol] + Pyruvate [cytosol]. D-fructose transport via PEP:Pyr PTS, periplasmatic, no gene assigned.
- L-Fucose 1-phosphate [extracellular space] <=> L-Fucose 1-phosphate [periplasm]. L-Fucose 1-phosphate diffusion extracellular to periplasm, no gene assigned.
- L-Fucose 1-phosphate [periplasm] + 2 phosphate [cytosol] <=> L-Fucose 1-phosphate [cytosol] + 2 phosphate [periplasm]. Fucose 1-phosphate transport via phosphate antiport, periplasmatic, no gene assigned.
- Fumarate [extracellular space] <=> Fumarate [periplasm]. Fumarate diffusion extracellular to periplasm, no gene assigned.
- Fumarate [periplasm] + 2 H+ [periplasm] => Fumarate [cytosol] + 2 H+ [cytosol]. Fumarate transport via proton symport (2 H), periplasmatic, no gene assigned.
- Fumarate [cytosol] <=> Fumarate [periplasm]. Fumarate transport via diffusion, periplasmatic, no gene assigned.
- Fumarate [periplasm] + H+ [periplasm] => Fumarate [cytosol] + H+ [cytosol]. fumarate irreversible transport via symport, periplasmatic, no gene assigned.
- fluvstatin-glucuronide [extracellular space] <=> fluvstatin-glucuronide [periplasm]. fluvstatin-glucuronide diffusion extracellular to periplasm, no gene assigned.
- fluvstatin-glucuronide [periplasm] + H+ [periplasm] => fluvstatin-glucuronide [cytosol] + H+ [cytosol]. Glucuronate transport in via proton symport fluvstatin-glucuronide, periplasmatic, no gene assigned.
- des-isopropyl-dihydro-fluvastatin-tetranor-glucuronide [extracellular space] <=> des-isopropyl-dihydro-fluvastatin-tetranor-glucuronide [periplasm]. des-isopropyl-dihydro-fluvastatin-tetranor-glucuronide diffusion extracellular to periplasm, no gene assigned.
- des-isopropyl-dihydro-fluvastatin-tetranor-glucuronide [periplasm] + H+ [periplasm] => des-isopropyl-dihydro-fluvastatin-tetranor-glucuronide [cytosol] + H+ [cytosol]. Glucuronate transport in via proton symport des-isopropyl-dihydro-fluvastatin-tetranor-glucuronide, periplasmatic, no gene assigned.
- des-isopropyl-dihydro-fluvastatin-tetranor [cytosol] => des-isopropyl-dihydro-fluvastatin-tetranor [periplasm]. beta-glucuronidase reaction product export des-isopropyl-dihydro-fluvastatin-tetranor, periplasmatic, no gene assigned.
- des-isopropyl-dihydro-fluvastatin-tetranor [extracellular space] <=> des-isopropyl-dihydro-fluvastatin-tetranor [periplasm]. des-isopropyl-dihydro-fluvastatin-tetranor diffusion extracellular to periplasm, no gene assigned.
- fluvastatin [cytosol] => fluvastatin [periplasm]. beta-glucuronidase reaction product export fluvastatin, periplasmatic, no gene assigned.
- fluvastatin [extracellular space] <=> fluvastatin [periplasm]. fluvastatin diffusion extracellular to periplasm, no gene assigned.
- D-Glucose 6-phosphate [extracellular space] <=> D-Glucose 6-phosphate [periplasm]. D-Glucose 6-phosphate diffusion extracellular to periplasm, no gene assigned.
- D-Glucose 6-phosphate [periplasm] + 2 phosphate [cytosol] => D-Glucose 6-phosphate [cytosol] + 2 phosphate [periplasm]. Glucose-6-phosphate transport via phosphate antiport, periplasmatic, no gene assigned.
- D-Galactonate [extracellular space] <=> D-Galactonate [periplasm]. D-Galactonate diffusion extracellular to periplasm, no gene assigned.
- D-Galactonate [periplasm] + H+ [periplasm] <=> D-Galactonate [cytosol] + H+ [cytosol]. D-galactonate transport via proton symport, reversible, periplasmatic, no gene assigned.
- D-Galactarate [extracellular space] <=> D-Galactarate [periplasm]. D-Galactarate diffusion extracellular to periplasm, no gene assigned.
- D-Galactarate [periplasm] + H+ [periplasm] <=> D-Galactarate [cytosol] + H+ [cytosol]. galactarate transport in via proton symport, periplasmatic, no gene assigned.
- galactitol [extracellular space] <=> galactitol [periplasm]. galactitol diffusion extracellular to periplasm, no gene assigned.
- galactitol [periplasm] + Phosphoenolpyruvate [cytosol] => Galactitol 1-phosphate [cytosol] + Pyruvate [cytosol]. Galactitol transport via PEP:Pyr PTS, periplasmatic, no gene assigned.
- D-Galacturonate [cytosol] + H+ [cytosol] <=> D-Galacturonate [periplasm] + H+ [periplasm]. galacturonate transport in via proton symport, periplasmatic, no gene assigned.
- D-Galacturonate [extracellular space] <=> D-Galacturonate [periplasm]. D-Galacturonate diffusion extracellular to periplasm, no gene assigned.
- D-Galactose [extracellular space] <=> D-Galactose [periplasm]. D-Galactose diffusion extracellular to periplasm, no gene assigned.
- ATP [cytosol] + D-Galactose [periplasm] + H2O [cytosol] => ADP [cytosol] + D-Galactose [cytosol] + H+ [cytosol] + phosphate [cytosol]. D-galactose transport via ABC system, periplasmatic (EC 3.6.3.17), no gene assigned.
- D-Galactose [periplasm] <=> D-Galactose [cytosol]. Galactose Transport (Uniport), periplasmatic, no gene assigned.
- D-Galactose [periplasm] + 2 H+ [periplasm] => D-Galactose [cytosol] + 2 H+ [cytosol]. D-Galactose Transport via Proton Symport, periplasmatic, no gene assigned.
- D-Glucosamine [extracellular space] <=> D-Glucosamine [periplasm]. D-Glucosamine diffusion extracellular to periplasm, no gene assigned.
- D-Glucosamine [periplasm] + Phosphoenolpyruvate [cytosol] => D-Glucosamine 6-phosphate [cytosol] + Pyruvate [cytosol]. D-glucosamine transport via PEP:Pyr PTS, periplasmatic, no gene assigned.
- gamma-butyrobetaine [cytosol] => gamma-butyrobetaine [periplasm]. gamma-butyrobetaine transport, periplasmatic, no gene assigned.
- glycocholate [extracellular space] <=> glycocholate [periplasm]. Glycocholate diffusion extracellular to periplasm, no gene assigned.
- glucuronide-conjugate of 3-methoxy-acetaminophen [extracellular space] <=> glucuronide-conjugate of 3-methoxy-acetaminophen [periplasm]. glucuronide-conjugate of 3-methoxy-acetaminophen diffusion extracellular to periplasm, no gene assigned.
- glucuronide-conjugate of 3-methoxy-acetaminophen [periplasm] + H+ [periplasm] => glucuronide-conjugate of 3-methoxy-acetaminophen [cytosol] + H+ [cytosol]. Glucuronate transport in via proton symport glucuronide-conjugate of 3-methoxy-acetaminophen, periplasmatic, no gene assigned.
- D-gluconate [extracellular space] <=> D-gluconate [periplasm]. D-gluconate diffusion extracellular to periplasm, no gene assigned.
- D-gluconate [periplasm] + H+ [periplasm] <=> D-gluconate [cytosol] + H+ [cytosol]. D-gluconate transport via proton symport, reversible, periplasmatic, no gene assigned.
- D-glucarate(2-) [extracellular space] <=> D-glucarate(2-) [periplasm]. D-glucarate(2-) diffusion extracellular to periplasm, no gene assigned.
- D-glucarate(2-) [periplasm] + H+ [periplasm] <=> D-glucarate(2-) [cytosol] + H+ [cytosol]. glucarate transport in via proton symport, periplasmatic, no gene assigned.
- D-glucuronate [extracellular space] <=> D-glucuronate [periplasm]. D-glucuronate diffusion extracellular to periplasm, no gene assigned.
- D-glucuronate [periplasm] + H+ [periplasm] <=> D-glucuronate [cytosol] + H+ [cytosol]. glucuronate transport in via proton symport, periplasmatic, no gene assigned.
- D-glucose [extracellular space] <=> D-glucose [periplasm]. D-glucose diffusion extracellular to periplasm, no gene assigned.
- ATP [cytosol] + D-glucose [periplasm] + H2O [cytosol] => ADP [cytosol] + D-glucose [cytosol] + H+ [cytosol] + phosphate [cytosol]. D-glucose transport via ABC system, periplasmatic (EC 3.6.3.17), no gene assigned.
- D-glucose [periplasm] + Phosphoenolpyruvate [cytosol] => D-Glucose 6-phosphate [cytosol] + Pyruvate [cytosol]. D-glucose transport via PEP:Pyr PTS, periplasmatic, no gene assigned.
- L-glutamine [extracellular space] <=> L-glutamine [periplasm]. L-glutamine diffusion extracellular to periplasm, no gene assigned.
- ATP [cytosol] + L-glutamine [periplasm] + H2O [cytosol] => ADP [cytosol] + L-glutamine [cytosol] + H+ [cytosol] + phosphate [cytosol]. L-glutamine transport via ABC system, periplasmatic (EC 3.6.3.21), no gene assigned.
- L-glutamine [periplasm] + H+ [periplasm] <=> L-glutamine [cytosol] + H+ [cytosol]. L-glutamine reversible transport via proton symport, periplasmatic, no gene assigned.
- Galantamine Glucuronide [extracellular space] <=> Galantamine Glucuronide [periplasm]. Galantamine Glucuronide diffusion extracellular to periplasm, no gene assigned.
- Galantamine Glucuronide [periplasm] + H+ [periplasm] => Galantamine Glucuronide [cytosol] + H+ [cytosol]. Glucuronate transport in via proton symport Galantamine Glucuronide, periplasmatic, no gene assigned.
- Galantamine [cytosol] => Galantamine [periplasm]. beta-glucuronidase reaction product export Galantamine, periplasmatic, no gene assigned.
- Galantamine [extracellular space] <=> Galantamine [periplasm]. Galantamine diffusion extracellular to periplasm, no gene assigned.
- L-glutamate [extracellular space] <=> L-glutamate [periplasm]. L-glutamate diffusion extracellular to periplasm, no gene assigned.
- ATP [cytosol] + L-glutamate [periplasm] + H2O [cytosol] => ADP [cytosol] + L-glutamate [cytosol] + H+ [cytosol] + phosphate [cytosol]. L-glutamate transport via ABC system, periplasmatic (EC 3.6.3.21), no gene assigned.
- L-glutamate [periplasm] + H+ [periplasm] => L-glutamate [cytosol] + H+ [cytosol]. L-glutamate transport in via proton symport, periplasmatic, no gene assigned.
- L-glutamate [periplasm] + Sodium [periplasm] => L-glutamate [cytosol] + Sodium [cytosol]. Major Facilitator (Mfs) Tcdb:2.A.18.6.3, periplasmatic, no gene assigned.
- Glycyl-L-asparagine [extracellular space] <=> Glycyl-L-asparagine [periplasm]. Glycyl-L-asparagine diffusion extracellular to periplasm, no gene assigned.
- ATP [cytosol] + Glycyl-L-asparagine [periplasm] + H2O [cytosol] => ADP [cytosol] + Glycyl-L-asparagine [cytosol] + H+ [cytosol] + phosphate [cytosol]. Glycyl-L-asparagine transport via ABC system, periplasmatic, no gene assigned.
- Glycyl-L-aspartate [extracellular space] <=> Glycyl-L-aspartate [periplasm]. Glycyl-L-aspartate diffusion extracellular to periplasm, no gene assigned.
- ATP [cytosol] + Glycyl-L-aspartate [periplasm] + H2O [cytosol] => ADP [cytosol] + Glycyl-L-aspartate [cytosol] + H+ [cytosol] + phosphate [cytosol]. Glycyl-L-aspartate transport via ABC system, periplasmatic, no gene assigned.